Metabolic pathways - Lepeophtheirus salmonis (salmon louse) (part 5 of 9)
KEGG pathway lsm01100
Organism: Lepeophtheirus salmonis (salmon louse) (Eukaryotes > Animals > other Arthropods > Crustaceans)
The steps and any description are KEGG's general ones. This genome's genes are matched to them by orthology.

## Further reactions
* D-Glycerate <=> 2-Phospho-D-glycerate. D-Glycerate + ATP <=> 2-Phospho-D-glycerate + ADP (R08572, EC 2.7.1.165). Catalysed by glycerate 2-kinase: 121114588.
* L-Glutamate <=> L-Glutamyl-tRNA(Glu). tRNA(Glu) + L-Glutamate + ATP <=> L-Glutamyl-tRNA(Glu) + Diphosphate + AMP (R05578, EC 6.1.1.17). Catalysed by glutamyl-tRNA synthetase: GluRS-m (121127762); bifunctional glutamyl/prolyl-tRNA synthetase: GluProRS (121124831).
* Coproporphyrinogen III <=> Protoporphyrinogen IX. Coproporphyrinogen III + Oxygen <=> Protoporphyrinogen IX + 2 CO2 + 2 H2O (R03220, EC 1.3.3.3). Catalysed by coproporphyrinogen III oxidase: Coprox (121113589).
* Malonyl-[acp] methyl ester <=> 3-Ketoglutaryl-[acp] methyl ester. Malonyl-[acp] methyl ester + Malonyl-[acyl-carrier protein] <=> 3-Ketoglutaryl-[acp] methyl ester + CO2 + Acyl-carrier protein (R10115, EC 2.3.1.179). Catalysed by 3-oxoacyl-[acyl-carrier-protein] synthase II: 121120956.
* Glutaryl-[acp] methyl ester <=> 3-Ketopimeloyl-[acp] methyl ester. Glutaryl-[acp] methyl ester + Malonyl-[acyl-carrier protein] <=> 3-Ketopimeloyl-[acp] methyl ester + CO2 + Acyl-carrier protein (R10119, EC 2.3.1.179). Catalysed by 3-oxoacyl-[acyl-carrier-protein] synthase II: 121120956.
* Uridine <=> alpha-D-Ribose 1-phosphate. Uridine + Orthophosphate <=> Uracil + alpha-D-Ribose 1-phosphate (R01876, EC 2.4.2.3). Catalysed by uridine phosphorylase: 121128060.
* Riboflavin <=> FMN. ATP + Riboflavin <=> ADP + FMN (R00549, EC 2.7.1.26). Catalysed by riboflavin kinase: Rfk (121122646).
* FMN <=> FAD. ATP + FMN <=> Diphosphate + FAD (R00161, EC 2.7.7.2). Catalysed by FAD synthetase: 121124179.
* 5-Methoxy-2-methyl-3-(all-trans-polyprenyl)benzene-1,4-diol <=> 3-Demethylubiquinol. 5-Methoxy-2-methyl-3-(all-trans-polyprenyl)benzene-1,4-diol + Reduced acceptor + Oxygen <=> 3-Demethylubiquinol + Acceptor + H2O (R12067, EC 1.14.99.60). Catalysed by 3-demethoxyubiquinol 3-hydroxylase: Coq7.
* D-Xylulose <=> D-Xylulose 5-phosphate. ATP + D-Xylulose <=> ADP + D-Xylulose 5-phosphate (R01639, EC 2.7.1.17). Catalysed by xylulokinase: 121131889.
* L-Cystathionine <=> L-Homocysteine. L-Cystathionine + H2O <=> L-Homocysteine + Ammonia + Pyruvate (R01286, EC 4.4.1.13). Catalysed by kynurenine---oxoglutarate transaminase / cysteine-S-conjugate beta-lyase / glutamine---phenylpyruvate transaminase: Kyat (121122973).
* Cob(II)yrinate a,c diamide <=> Adenosyl cobyrinate a,c diamide. 2 ATP + 2 Cob(II)yrinate a,c diamide + [Reduced NADPH---hemoprotein reductase] <=> 2 Triphosphate + 2 Adenosyl cobyrinate a,c diamide + [Oxidized NADPH---hemoprotein reductase] (R12184, EC 2.5.1.17). Catalysed by cob(I)alamin adenosyltransferase: 121115167.
* 5-Carboxy-2-pentenoyl-CoA <=> (3S)-3-Hydroxyadipyl-CoA. 5-Carboxy-2-pentenoyl-CoA + H2O <=> (3S)-3-Hydroxyadipyl-CoA (R06942, EC 4.2.1.17). Catalysed by enoyl-CoA hydratase: Echs1; enoyl-CoA hydratase / long-chain 3-hydroxyacyl-CoA dehydrogenase: 121122786.
* (3S)-3-Hydroxyadipyl-CoA <=> 3-Oxoadipyl-CoA. (3S)-3-Hydroxyadipyl-CoA + NAD+ <=> 3-Oxoadipyl-CoA + NADH + H+ (R06941, EC 1.1.1.35). Catalysed by 3-hydroxyacyl-CoA dehydrogenase: 121130319.
* Deamino-NAD+ <=> NAD+. ATP + Deamino-NAD+ + L-Glutamine + H2O <=> AMP + Diphosphate + NAD+ + L-Glutamate (R00257, EC 6.3.5.1). Catalysed by NAD+ synthase (glutamine-hydrolysing): Nadsyn (121113653).
* D-Fructose 6-phosphate <=> D-Mannose 6-phosphate. D-Mannose 6-phosphate <=> D-Fructose 6-phosphate (R00772, EC 5.3.1.8). Catalysed by mannose-6-phosphate isomerase: Mpi (121117944).
* Acetate <=> Acetyl-CoA. ATP + Acetate + CoA <=> AMP + Diphosphate + Acetyl-CoA (R00235, EC 6.2.1.1). Catalysed by acetyl-CoA synthetase: AcCoAS (121117432), 121128998.
* Pyridoxine phosphate <=> Pyridoxal phosphate. Pyridoxine phosphate + Oxygen <=> Hydrogen peroxide + Pyridoxal phosphate (R00278, EC 1.4.3.5). Catalysed by pyridoxamine 5'-phosphate oxidase: 121121528.
* Thiamin monophosphate <=> Thiamine. Thiamin monophosphate + H2O <=> Thiamine + Orthophosphate (R02135, EC 3.1.3.1). Catalysed by alkaline phosphatase: 121120002, 121120003, 121120223, 121120255, 121125402, 121125403, 121130192.
* Thiamine <=> Thiamin diphosphate. ATP + Thiamine <=> AMP + Thiamin diphosphate (R00619, EC 2.7.6.2). Catalysed by thiamine pyrophosphokinase: 121125777, 121131399.
* L-Tryptophan <=> Tryptamine. L-Tryptophan <=> Tryptamine + CO2 (R00685, EC 4.1.1.105, 4.1.1.28). Catalysed by aromatic-L-amino-acid/L-tryptophan decarboxylase: Ddc.
* 2-trans,6-trans-Farnesal <=> Farnesoic acid. 2-trans,6-trans-Farnesal + NAD+ + H2O <=> Farnesoic acid + NADH + H+ (R08146, EC 1.2.1.3). Catalysed by aldehyde dehydrogenase (NAD+): 121118107, 121125822, 121125953, 121125955, Aldh (121128989).
* Methyl farnesoate <=> Juvenile hormone III. Methyl farnesoate + [Reduced NADPH---hemoprotein reductase] + Oxygen <=> Juvenile hormone III + [Oxidized NADPH---hemoprotein reductase] + H2O (R08148, EC 1.14.14.127). Catalysed by methyl farnesoate epoxidase / farnesoate epoxidase: 121119927.
* Farnesoic acid <=> Juvenile hormone III acid. Farnesoic acid + [Reduced NADPH---hemoprotein reductase] + Oxygen <=> Juvenile hormone III acid + [Oxidized NADPH---hemoprotein reductase] + H2O (R10925, EC 1.14.14.128). Catalysed by methyl farnesoate epoxidase / farnesoate epoxidase: 121119927.
* [Protein]-L-serine + UDP-N-acetyl-D-galactosamine <=> Tn antigen. UDP-N-acetyl-D-galactosamine + [Protein]-L-serine <=> UDP + Tn antigen (R05907, EC 2.4.1.41). Catalysed by polypeptide N-acetylgalactosaminyltransferase: 121115101, Pgant7 (121115128), Pgant6 (121115308), 121117989, 121118479, 121122725, 121123907, 121124846, 121125852, 121125858, Pgant5 (121126646), 121127748.
* Tn antigen <=> Thomsen-Friedenreich antigen. UDP-D-galactose + Tn antigen <=> UDP + Thomsen-Friedenreich antigen (R05908, EC 2.4.1.122). Catalysed by glycoprotein-N-acetylgalactosamine 3-beta-galactosyltransferase: 121115924, 121116862, 121120723, 121122753; C1GALT1-specific chaperone 1: 121127526.
* L-Cystathionine <=> L-Cysteine. L-Cystathionine + H2O <=> L-Cysteine + Ammonia + 2-Oxobutanoate (R01001, EC 4.4.1.1). Catalysed by cystathionine gamma-lyase: Cth (121116940).
* 6-Pyruvoyltetrahydropterin <=> Tetrahydrobiopterin. Tetrahydrobiopterin + 2 NADP+ <=> 6-Pyruvoyltetrahydropterin + 2 NADPH + 2 H+ (R08208, EC 1.1.1.153). Catalysed by sepiapterin reductase: 121118329, 121118513, 121118814.
* N-Acetylneuraminate <=> CMP-N-acetylneuraminate. CTP + N-Acetylneuraminate <=> Diphosphate + CMP-N-acetylneuraminate (R01117, EC 2.7.7.43). Catalysed by N-acylneuraminate/3-deoxy-D-glycero-D-galacto-nononate cytidylyltransferase: 121121454, 121130036.
* L-Tyrosine <=> Tyramine. L-Tyrosine <=> Tyramine + CO2 (R00736, EC 4.1.1.28). Catalysed by aromatic-L-amino-acid/L-tryptophan decarboxylase: Ddc.
* Ammonia <=> L-Glutamine. ATP + L-Glutamate + Ammonia <=> ADP + Orthophosphate + L-Glutamine (R00253, EC 6.3.1.2). Catalysed by glutamine synthetase: Gs2 (121125863).
* (2R)-3-Sulfolactate <=> 3-Sulfopyruvate. (2R)-3-Sulfolactate + NAD+ <=> 3-Sulfopyruvate + NADH + H+ (R07136, EC 1.1.1.37). Catalysed by malate dehydrogenase: Mdh1; malate dehydrogenase: Mdh2.
* N-Acetylornithine <=> L-Ornithine. N-Acetylornithine + H2O <=> Acetate + L-Ornithine (R00669, EC 3.5.1.14). Catalysed by aminoacylase: 121117383.
* L-Arginine <=> L-Ornithine + Urea. L-Arginine + H2O <=> L-Ornithine + Urea (R00551, EC 3.5.3.1). Catalysed by arginase: 121129224.
* L-Aspartate <=> Iminoaspartate. L-Aspartate + NAD+ <=> Iminoaspartate + NADH + H+ (R07410, EC 1.4.1.21). Catalysed by aspartate dehydrogenase: 121115273.
* L-Aspartate <=> Iminoaspartate. L-Aspartate + NADP+ <=> Iminoaspartate + NADPH + H+ (R07407, EC 1.4.1.21). Catalysed by aspartate dehydrogenase: 121115273.
* L-Aspartate <=> beta-Alanine. L-Aspartate <=> beta-Alanine + CO2 (R00489, EC 4.1.1.11, 4.1.1.15). Catalysed by glutamate decarboxylase: Gad1; sulfinoalanine decarboxylase / aspartate 1-decarboxylase: 121131820.
* (GalNAc)2 (GlcA)1 (S)2 <=> (GalNAc)2 (GlcA)1 (S)1. G12336 + H2O <=> G13043 + Sulfate (R07823, EC 3.1.6.12). Catalysed by arylsulfatase B: 121129773.
* Acetoacetate <=> (R)-3-Hydroxybutanoate. (R)-3-Hydroxybutanoate + NAD+ <=> Acetoacetate + NADH + H+ (R01361, EC 1.1.1.30). Catalysed by 3-hydroxybutyrate dehydrogenase: 121121597, 121125361.
* Spermine <=> 3-Aminopropanal. Spermine + Oxygen + H2O <=> Spermidine + 3-Aminopropanal + Hydrogen peroxide (R09076, EC 1.5.3.16). Catalysed by spermine oxidase: 121116929, 121127680, 121128364.
* 3-Aminopropanal <=> beta-Alanine. 3-Aminopropanal + NAD+ + H2O <=> beta-Alanine + NADH + H+ (R00904, EC 1.2.1.3, 1.2.1.5). Catalysed by aldehyde dehydrogenase (NAD+): 121118107, 121125822, 121125953, 121125955, Aldh; aldehyde dehydrogenase (NAD(P)+): Aldh-III (121125142); aldehyde dehydrogenase family 9 member A1: 121116498; aldehyde dehydrogenase family 7 member A1: Aldh7A1.
* N-Acetyl-alpha-D-galactosamine 1-phosphate <=> UDP-N-acetyl-D-galactosamine. UTP + N-Acetyl-alpha-D-galactosamine 1-phosphate <=> Diphosphate + UDP-N-acetyl-D-galactosamine (R10183, EC 2.7.7.83). Catalysed by UDP-N-acetylglucosamine/UDP-N-acetylgalactosamine diphosphorylase: 121117375, 121127419.
* Androstenedione <=> Testosterone. Testosterone + NAD+ <=> Androstenedione + NADH + H+ (R01836, EC 1.1.1.239). Catalysed by 17beta-estradiol 17-dehydrogenase / 3alpha(17beta)-hydroxysteroid dehydrogenase (NAD+) / 3-oxoacyl-[acyl-carrier protein] reductase alpha subunit: 121131647, 121132011.
* Testosterone <=> Dihydrotestosterone. Dihydrotestosterone + NADP+ <=> Testosterone + NADPH + H+ (R02497, EC 1.3.1.22). Catalysed by 3-oxo-5-alpha-steroid 4-dehydrogenase 3 / polyprenol reductase: 121123591.
* Glycerone <=> Glycerone phosphate. ATP + Glycerone <=> ADP + Glycerone phosphate (R01011, EC 2.7.1.29). Catalysed by triose/dihydroxyacetone kinase / FAD-AMP lyase (cyclizing): 121117096.
* N4-Acetylaminobutanal <=> 4-Acetamidobutanoate. N4-Acetylaminobutanal + NAD+ + H2O <=> 4-Acetamidobutanoate + NADH + H+ (R05050, EC 1.2.1.3). Catalysed by aldehyde dehydrogenase (NAD+): 121118107, 121125822, 121125953, 121125955, Aldh; aldehyde dehydrogenase family 9 member A1: 121116498; aldehyde dehydrogenase family 7 member A1: Aldh7A1.
* Creatine <=> Phosphocreatine. ATP + Creatine <=> ADP + Phosphocreatine (R01881, EC 2.7.3.2). Catalysed by creatine kinase: 121117187, 121119075.
* (S)-Malate <=> Pyruvate + CO2. (S)-Malate + NADP+ <=> Pyruvate + CO2 + NADPH + H+ (R00216, EC 1.1.1.40). Catalysed by malate dehydrogenase (oxaloacetate-decarboxylating)(NADP+): 121123397.
* Sulfate <=> Adenylyl sulfate. ATP + Sulfate <=> Diphosphate + Adenylyl sulfate (R00529, EC 2.7.7.4). Catalysed by 3'-phosphoadenosine 5'-phosphosulfate synthase: Papss (121122598).
* Adenylyl sulfate <=> 3'-Phosphoadenylyl sulfate. ATP + Adenylyl sulfate <=> ADP + 3'-Phosphoadenylyl sulfate (R00509, EC 2.7.1.25). Catalysed by 3'-phosphoadenosine 5'-phosphosulfate synthase: Papss.
* 2,5-Dioxopentanoate <=> 2-Oxoglutarate. 2,5-Dioxopentanoate + NADP+ + H2O <=> 2-Oxoglutarate + NADPH + H+ (R00264, EC 1.2.1.3). Catalysed by aldehyde dehydrogenase (NAD+): 121118107, 121125822, 121125953, 121125955, Aldh.
* Phenylpyruvate <=> L-Phenylalanine. L-Phenylalanine + 2-Oxoglutarate <=> Phenylpyruvate + L-Glutamate (R00694, EC 2.6.1.1, 2.6.1.5). Catalysed by tyrosine aminotransferase: Tat; aspartate aminotransferase, cytoplasmic: 121115312, 121118141; aspartate aminotransferase, mitochondrial: 121117424.
* Dihydrolipoylprotein <=> Enzyme N6-(dihydrolipoyl)lysine. Dihydrolipoylprotein + Lipoyl-carrier protein E2 <=> Glycine cleavage system H + Enzyme N6-(dihydrolipoyl)lysine (R12432, EC 2.3.1.204). Catalysed by lipoyltransferase 1: Lipt1.
* L-Glutamate 5-semialdehyde <=> L-Glutamate. L-Glutamate 5-semialdehyde + NADP+ + H2O <=> L-Glutamate + NADPH + H+ (R13148, EC 1.2.1.88). Catalysed by 1-pyrroline-5-carboxylate dehydrogenase: P5CDh1 (121117478).
* 3-Deoxy-D-glycero-D-galacto-non-2-ulopyranosonate <=> CMP-3-deoxy-D-glycero-D-galacto-non-2-ulopyranosonate. CTP + 3-Deoxy-D-glycero-D-galacto-non-2-ulopyranosonate <=> Diphosphate + CMP-3-deoxy-D-glycero-D-galacto-non-2-ulopyranosonate (R11441, EC 2.7.7.92). Catalysed by N-acylneuraminate/3-deoxy-D-glycero-D-galacto-nononate cytidylyltransferase: 121121454, 121130036.
* UDP-glucuronate <=> UDP-D-xylose. UDP-glucuronate <=> UDP-D-xylose + CO2 (R01384, EC 4.1.1.35). Catalysed by UDP-glucuronate decarboxylase: Uxs (121125333).
* D-Glucuronate <=> D-Glucuronate 1-phosphate. ATP + D-Glucuronate <=> ADP + D-Glucuronate 1-phosphate (R01476, EC 2.7.1.43). Catalysed by glucuronokinase: 121128902.
* N-Acetyl-D-glucosamine <=> N-Acetyl-D-glucosamine 6-phosphate. ATP + N-Acetyl-D-glucosamine <=> ADP + N-Acetyl-D-glucosamine 6-phosphate (R01201, EC 2.7.1.59). Catalysed by N-acetylglucosamine kinase: Nagk (121123977).
* N-Acylsphingosine <=> Glucosylceramide. UDP-glucose + N-Acylsphingosine <=> UDP + Glucosylceramide (R01497, EC 2.4.1.80). Catalysed by ceramide glucosyltransferase: GlcT (121127431).
* Lactosylceramide <=> Globotriaosylceramide. UDP-D-galactose + Lactosylceramide <=> UDP + Globotriaosylceramide (R05960, EC 2.4.1.228). Catalysed by lactosylceramide 4-alpha-galactosyltransferase: 121116576, 121119628, 121126163, 121127713, 121127888, 121128732, 121129184, 121129702.
* Lc3Cer <=> Lc4Cer. UDP-D-galactose + Lc3Cer <=> UDP + Lc4Cer (R06006, EC 2.4.1.86). Catalysed by beta-1,3-galactosyltransferase 1: 121113776, 121128722.
* Lc3Cer <=> Paragloboside. UDP-D-galactose + Lc3Cer <=> UDP + Paragloboside (R05977, EC 2.4.1.-). Catalysed by beta-1,4-galactosyltransferase 1: 121120659, 121121588, 121121770; beta-1,4-galactosyltransferase 2: 121115130, 121116277; beta-1,4-galactosyltransferase 3: 121129605, 121130721.
* Hexadecanoic acid <=> Palmitoyl-CoA. ATP + Hexadecanoic acid + CoA <=> AMP + Palmitoyl-CoA + Diphosphate (R01280, EC 6.2.1.3). Catalysed by long-chain-fatty-acid---CoA ligase: 121118073, 121121400, 121121450, 121128943, 121130480, 121130530; long-chain-fatty-acid---CoA ligase: 121113544, bgm (121115039), 121117431, 121117880, 121121431.
* Ubiquinone + NADH + H+ => Ubiquinol + NAD+. Ubiquinone + NADH + H+ + 4 H+ <=> Ubiquinol + NAD+ + 4 H+ (R11945, EC 7.1.1.2). Catalysed by NADH dehydrogenase (ubiquinone) Fe-S protein 1: ND-75 (121127227); NADH dehydrogenase (ubiquinone) Fe-S protein 2: 121129677; NADH dehydrogenase (ubiquinone) Fe-S protein 3: ND-30 (121125291); NADH dehydrogenase (ubiquinone) Fe-S protein 7: 121132067; NADH dehydrogenase (ubiquinone) Fe-S protein 8: ND-23 (121125404); NADH dehydrogenase (ubiquinone) flavoprotein 1: ND-51 (121118223); NADH dehydrogenase (ubiquinone) flavoprotein 2: ND-24 (121120204).
* Ubiquinone + Succinate <=> Ubiquinol + Fumarate (R13223, EC 1.3.5.1). Catalysed by succinate dehydrogenase (ubiquinone) flavoprotein subunit: SdhA; succinate dehydrogenase (ubiquinone) iron-sulfur subunit: 121127655.
* D-Ribose 5-phosphate <=> 5-Phospho-alpha-D-ribose 1-diphosphate. ATP + D-Ribose 5-phosphate <=> AMP + 5-Phospho-alpha-D-ribose 1-diphosphate (R01049, EC 2.7.6.1). Catalysed by ribose-phosphate pyrophosphokinase: 121119917, 121132574.
* (Glc)3 (GlcNAc)2 (Man)9 (PP-Dol)1 + Protein asparagine <=> Dolichyl diphosphate + (Glc)3 (GlcNAc)2 (Man)9 (Asn)1. Protein asparagine + G00008 <=> Dolichyl diphosphate + G00009 (R05976, EC 2.4.99.18). Catalysed by dolichyl-diphosphooligosaccharide---protein glycosyltransferase: Stt3A (121130120), Stt3B (121132526); dolichyl-diphosphooligosaccharide---protein glycosyltransferase subunit 1 (ribophorin I): 121116106; dolichyl-diphosphooligosaccharide---protein glycosyltransferase subunit 2 (ribophorin II): OstDelta (121124903); dolichyl-diphosphooligosaccharide---protein glycosyltransferase subunit DAD1/OST2: Dad1 (121124064); dolichyl-diphosphooligosaccharide---protein glycosyltransferase subunit DDOST/WBP1: Ost48 (121123694).
* ADP + Orthophosphate <=> ATP + H2O. ATP + H2O <=> ADP + Orthophosphate (R00086, EC 3.6.1.5, 3.6.1.-). Catalysed by adenosinetriphosphatase: 121116039, 121131787, 121131792; apyrase: 121122174.
* D-Ribose 5-phosphate + D-Glyceraldehyde 3-phosphate + L-Glutamine <=> Pyridoxal phosphate. D-Ribose 5-phosphate + D-Glyceraldehyde 3-phosphate + L-Glutamine <=> Pyridoxal phosphate + L-Glutamate + 3 H2O + Orthophosphate (R10089, EC 4.3.3.6). Catalysed by pyridoxal 5'-phosphate synthase pdxS subunit: 121119673; pyridoxal 5'-phosphate synthase pdxT subunit: 121119674.
* Malonyl-[acyl-carrier protein] + Hexadecanoyl-[acp] <=> 3-Oxostearoyl-[acp]. Hexadecanoyl-[acp] + Malonyl-[acyl-carrier protein] <=> 3-Oxostearoyl-[acp] + Acyl-carrier protein + CO2 (R07762, EC 2.3.1.179, 2.3.1.199). Catalysed by 3-oxoacyl-[acyl-carrier-protein] synthase II: 121120956; elongation of very long chain fatty acids protein 6: Baldspot (121126841).
* Hexadecanoic acid <=> Palmitoyl-CoA. Palmitoyl-CoA + H2O <=> CoA + Hexadecanoic acid (R01274, EC 3.1.2.22). Catalysed by palmitoyl-protein thioesterase: 121114842.
* Palmitoyl-CoA + Retinol <=> CoA + Retinyl palmitate (R02367, EC 2.3.1.76). Catalysed by diacylglycerol O-acyltransferase 1: mdy.
* Retinol <=> Retinal. Retinol + NAD+ <=> Retinal + NADH + H+ (R02124, EC 1.1.1.105). Catalysed by all-trans-retinol dehydrogenase (NAD+): 121114399, 121116414.
* Retinal <=> beta-Carotene. beta-Carotene + Oxygen <=> 2 Retinal (R00032, EC 1.13.11.63). Catalysed by beta-carotene 15,15'-dioxygenase: 121113504, 121114102, 121114104, 121117655, 121117825, 121117914, 121118101, 121118198, 121118435, 121119625, 121119626, 121120559, 121120616, 121122055, 121126375, 121126376, 121126378, 121126380, 121126381, 121126382, 121126416, 121128393, 121128395, 121131005, 121131698, 121131800.
* Retinoate <=> all-trans-4-Hydroxyretinoic acid. Retinoate + [Reduced NADPH---hemoprotein reductase] + Oxygen <=> all-trans-4-Hydroxyretinoic acid + [Oxidized NADPH---hemoprotein reductase] + H2O (R08392, EC 1.14.14.1). Catalysed by cytochrome P450 family 3 subfamily A: 121115942, 121121551, 121122879.
* Links Retinol and Retinyl ester. Acyl-CoA + Retinol <=> CoA + Retinyl ester (R02366, EC 2.3.1.76). Catalysed by diacylglycerol O-acyltransferase 1: mdy.
* 11-cis-Retinol <=> 11-cis-Retinyl palmitate. Palmitoyl-CoA + 11-cis-Retinol <=> CoA + 11-cis-Retinyl palmitate (R08381, EC 2.3.1.76). Catalysed by diacylglycerol O-acyltransferase 1: mdy.
* Retinol <=> Retinal. Retinol + NADP+ <=> Retinal + NADPH + H+ (R08379, EC 1.1.1.300). Catalysed by dehydrogenase/reductase SDR family member 4: 121129867; retinol dehydrogenase 12: 121122197, 121129427; retinol dehydrogenase 13: 121127247.
* Acetyl-CoA <=> Malonyl-CoA. Malonyl-CoA <=> Acetyl-CoA + CO2 (R00233, EC 4.1.1.9). Catalysed by malonyl-CoA decarboxylase: 121123216.
* Malonyl-CoA <=> Very-long-chain 3-oxoacyl-CoA. Very-long-chain acyl-CoA + Malonyl-CoA <=> Very-long-chain 3-oxoacyl-CoA + CO2 + CoA (R10825, EC 2.3.1.199). Catalysed by elongation of very long chain fatty acids protein 6: Baldspot; elongation of very long chain fatty acids protein 5: 121123275; elongation of very long chain fatty acids protein 4: 121121675, 121125779; elongation of very long chain fatty acids protein 7: 121119726.
* Acetoacetyl-CoA <=> Acetoacetate. Succinyl-CoA + Acetoacetate <=> Succinate + Acetoacetyl-CoA (R00410, EC 2.8.3.5). Catalysed by 3-oxoacid CoA-transferase: SCOT (121114245).
* Acetoacetyl-CoA <=> Acetoacetate. ATP + Acetoacetate + CoA <=> AMP + Diphosphate + Acetoacetyl-CoA (R01357, EC 6.2.1.16). Catalysed by acetoacetyl-CoA synthetase: 121121990.
* Cholesterol <=> 7-Dehydrocholesterol. Cholesterol + Oxygen + NADH + H+ <=> 7-Dehydrocholesterol + NAD+ + 2 H2O (R11007, EC 1.14.19.21). Catalysed by cholesterol 7-desaturase: nvd (121127772).
* Cholesterol <=> 7-Dehydrocholesterol. Cholesterol + Oxygen + NADPH + H+ <=> 7-Dehydrocholesterol + NADP+ + 2 H2O (R11008, EC 1.14.19.21). Catalysed by cholesterol 7-desaturase: nvd.
* 24-Methylenecholesterol <=> 24-epi-Campesterol. 24-Methylenecholesterol + NADPH + H+ <=> 24-epi-Campesterol + NADP+ (R11096, EC 1.3.1.-). Catalysed by Delta24-sterol reductase: 121126039, 121126078, 121126089, 121126183.
* Carnosine <=> beta-Alanyl-N(pi)-methyl-L-histidine. S-Adenosyl-L-methionine + Carnosine <=> S-Adenosyl-L-homocysteine + beta-Alanyl-N(pi)-methyl-L-histidine (R02144, EC 2.1.1.22). Catalysed by carnosine N-methyltransferase: 121117300, 121121058.
* beta-Alanine <=> Carnosine. Carnosine + H2O <=> beta-Alanine + L-Histidine (R01166, EC 3.4.13.18). Catalysed by cytosolic nonspecific dipeptidase: 121115275, Cndp2 (121116157), 121125662.
* 3-Oxopropanoate <=> beta-Alanine. beta-Alanine + 2-Oxoglutarate <=> 3-Oxopropanoate + L-Glutamate (R00908, EC 2.6.1.19). Catalysed by 4-aminobutyrate aminotransferase / (S)-3-amino-2-methylpropionate transaminase: 121121564, Gabat.
* Propanoyl-CoA <=> (S)-Methylmalonyl-CoA. (S)-Methylmalonyl-CoA <=> Propanoyl-CoA + CO2 (R00923, EC 4.1.1.-). Catalysed by ethylmalonyl-CoA/methylmalonyl-CoA decarboxylase: 121125969.
* Methylmalonate <=> (R)-Methylmalonyl-CoA. Methylmalonate + CoA + ATP <=> (R)-Methylmalonyl-CoA + AMP + Diphosphate (R03383, EC 6.2.1.-). Catalysed by malonyl-CoA/methylmalonyl-CoA synthetase: 121114532, 121117950.
* Propanoyl-CoA <=> 2-Methylacetoacetyl-CoA. Propanoyl-CoA + Acetyl-CoA <=> CoA + 2-Methylacetoacetyl-CoA (R00927, EC 2.3.1.16). Catalysed by acetyl-CoA acyltransferase 2: yip2; acetyl-CoA acyltransferase: Mtpbeta.
* Propanoyl-CoA <=> Enzyme N6-(S-propyldihydrolipoyl)lysine. Propanoyl-CoA + Enzyme N6-(dihydrolipoyl)lysine <=> CoA + Enzyme N6-(S-propyldihydrolipoyl)lysine (R10998, EC 2.3.1.168). Catalysed by 2-oxoisovalerate dehydrogenase E2 component (dihydrolipoyl transacylase): Dbct.
* L-Glutamate <=> L-Glutamine. L-Glutamine + H2O <=> L-Glutamate + Ammonia (R00256, EC 3.5.1.2, 6.3.5.5). Catalysed by glutaminase: 121116435, 121117333, 121117446, 121126800; carbamoyl-phosphate synthase / aspartate carbamoyltransferase / dihydroorotase: r.
* 2-Oxoglutaramate <=> 2-Oxoglutarate. 2-Oxoglutaramate + H2O <=> 2-Oxoglutarate + Ammonia (R00269, EC 3.5.1.3). Catalysed by omega-amidase: 121120971.
* 2-Oxoglutarate <=> L-Glutamate. 2 L-Glutamate + NAD+ <=> L-Glutamine + 2-Oxoglutarate + NADH + H+ (R00093, EC 1.4.1.14). Catalysed by glutamate synthase (NADH): 121128450.
* L-Glutamate <=> (S)-1-Pyrroline-5-carboxylate. (S)-1-Pyrroline-5-carboxylate + NAD+ + 2 H2O <=> L-Glutamate + NADH + H+ (R00707, EC 1.2.1.88). Catalysed by 1-pyrroline-5-carboxylate dehydrogenase: P5CDh1.
* 2-Oxoglutarate <=> L-Glutamate. L-Glutamate + NAD+ + H2O <=> 2-Oxoglutarate + Ammonia + NADH + H+ (R00243, EC 1.4.1.3). Catalysed by glutamate dehydrogenase (NAD(P)+): Gdh.
* Glyoxylate <=> Glycolate. Glycolate + NADP+ <=> Glyoxylate + NADPH + H+ (R00465, EC 1.1.1.79). Catalysed by glyoxylate/hydroxypyruvate reductase: 121114298.
* (4R)-4-Hydroxy-2-oxoglutarate <=> L-erythro-4-Hydroxyglutamate. L-erythro-4-Hydroxyglutamate + 2-Oxoglutarate <=> (4R)-4-Hydroxy-2-oxoglutarate + L-Glutamate (R05052, EC 2.6.1.1). Catalysed by aspartate aminotransferase, cytoplasmic: 121115312, 121118141; aspartate aminotransferase, mitochondrial: 121117424.
* L-erythro-4-Hydroxyglutamate <=> L-1-Pyrroline-3-hydroxy-5-carboxylate. L-1-Pyrroline-3-hydroxy-5-carboxylate + NAD+ + 2 H2O <=> L-erythro-4-Hydroxyglutamate + NADH + H+ (R04444, EC 1.2.1.88). Catalysed by 1-pyrroline-5-carboxylate dehydrogenase: P5CDh1.
* L-erythro-4-Hydroxyglutamate <=> L-1-Pyrroline-3-hydroxy-5-carboxylate. L-1-Pyrroline-3-hydroxy-5-carboxylate + NADP+ + 2 H2O <=> L-erythro-4-Hydroxyglutamate + NADPH + H+ (R04445, EC 1.2.1.88). Catalysed by 1-pyrroline-5-carboxylate dehydrogenase: P5CDh1.
* L-erythro-4-Hydroxyglutamate <=> L-4-Hydroxyglutamate semialdehyde. L-erythro-4-Hydroxyglutamate + NADH + H+ <=> L-4-Hydroxyglutamate semialdehyde + NAD+ + H2O (R05051, EC 1.2.1.88). Catalysed by 1-pyrroline-5-carboxylate dehydrogenase: P5CDh1.
* Pyridoxine <=> Pyridoxine phosphate. ATP + Pyridoxine <=> ADP + Pyridoxine phosphate (R01909, EC 2.7.1.35). Catalysed by pyridoxine kinase: Pdxk (121118774).
* Pyridoxine <=> Pyridoxine phosphate. Pyridoxine + Orthophosphate <=> Pyridoxine phosphate + H2O (R01911, EC 3.1.3.74). Catalysed by pyridoxal phosphate phosphatase PHOSPHO2: 121122288.
* Glycine <=> L-2-Amino-3-oxobutanoic acid. Acetyl-CoA + Glycine <=> CoA + L-2-Amino-3-oxobutanoic acid (R00371, EC 2.3.1.29). Catalysed by glycine C-acetyltransferase: 121122491, 121123357, 121123367, 121123447.
* Glycine <=> L-Threonine. L-Threonine <=> Glycine + Acetaldehyde (R00751, EC 4.1.2.48). Catalysed by threonine aldolase: 121123708.
* L-Threonine <=> L-2-Amino-3-oxobutanoic acid. L-Threonine + NAD+ <=> L-2-Amino-3-oxobutanoic acid + NADH + H+ (R01465, EC 1.1.1.103). Catalysed by threonine 3-dehydrogenase: Tdh (121117618).
* Acetate <=> Acetyl adenylate. ATP + Acetate <=> Diphosphate + Acetyl adenylate (R00316, EC 6.2.1.1). Catalysed by acetyl-CoA synthetase: AcCoAS, 121128998.
* Acetyl adenylate <=> Acetyl-CoA. Acetyl adenylate + CoA <=> AMP + Acetyl-CoA (R00236, EC 6.2.1.1). Catalysed by acetyl-CoA synthetase: AcCoAS, 121128998.
* Acetaldehyde <=> Acetate. Acetaldehyde + NAD+ + H2O <=> Acetate + NADH + H+ (R00710, EC 1.2.1.3). Catalysed by aldehyde dehydrogenase (NAD+): 121118107, 121125822, 121125953, 121125955, Aldh; aldehyde dehydrogenase family 9 member A1: 121116498; aldehyde dehydrogenase family 7 member A1: Aldh7A1.
* Acetaldehyde <=> Acetate. Acetaldehyde + NADP+ + H2O <=> Acetate + NADPH + H+ (R00711, EC 1.2.1.5). Catalysed by aldehyde dehydrogenase (NAD(P)+): Aldh-III.
* Pyruvate <=> (R)-Lactate. (R)-Lactate + 2 Ferricytochrome c <=> Pyruvate + 2 Ferrocytochrome c + 2 H+ (R00197, EC 1.1.2.4). Catalysed by D-lactate dehydrogenase (cytochrome): 121126119.
* Pyruvate <=> Acetyl-CoA. Pyruvate + CoA + NAD+ <=> Acetyl-CoA + CO2 + NADH + H+ (R00209, EC 1.2.1.104). Catalysed by pyruvate dehydrogenase E1 component subunit alpha: 121128573; pyruvate dehydrogenase E1 component subunit beta: Pdhb (121118948); dihydrolipoyl dehydrogenase: 121121038; pyruvate dehydrogenase E2 component (dihydrolipoyllysine-residue acetyltransferase): 121123767, muc (121131405).
* Pyruvate <=> (R)-Lactate. (R)-Lactate + NAD+ <=> Pyruvate + NADH + H+ (R00704, EC 1.1.1.28). Catalysed by D-lactate dehydrogenase: 121123878.
* Pyruvate <=> L-Cysteine. L-Cysteine + H2O <=> Hydrogen sulfide + Pyruvate + Ammonia (R00782, EC 4.4.1.1, 4.4.1.13). Catalysed by kynurenine---oxoglutarate transaminase / cysteine-S-conjugate beta-lyase / glutamine---phenylpyruvate transaminase: Kyat; cystathionine gamma-lyase: Cth.
* L-Cystine <=> Thiocysteine. L-Cystine + H2O <=> Pyruvate + Ammonia + Thiocysteine (R02408, EC 4.4.1.1, 4.4.1.13). Catalysed by kynurenine---oxoglutarate transaminase / cysteine-S-conjugate beta-lyase / glutamine---phenylpyruvate transaminase: Kyat; cystathionine gamma-lyase: Cth.
* L-Cysteate <=> 3-Sulfopyruvate. L-Cysteate + 2-Oxoglutarate <=> 3-Sulfopyruvate + L-Glutamate (R02433, EC 2.6.1.1). Catalysed by aspartate aminotransferase, cytoplasmic: 121115312, 121118141; aspartate aminotransferase, mitochondrial: 121117424.
* 3-Sulfinylpyruvate <=> 3-Sulfino-L-alanine. 3-Sulfino-L-alanine + 2-Oxoglutarate <=> 3-Sulfinylpyruvate + L-Glutamate (R02619, EC 2.6.1.1). Catalysed by aspartate aminotransferase, cytoplasmic: 121115312, 121118141; aspartate aminotransferase, mitochondrial: 121117424.
* 3-Sulfino-L-alanine <=> L-Cysteine. L-Cysteine + Oxygen <=> 3-Sulfino-L-alanine (R00893, EC 1.13.11.20). Catalysed by cysteine dioxygenase: 121116515.
* L-Cysteine + [Enzyme]-cysteine <=> [Enzyme]-S-sulfanylcysteine. [Enzyme]-cysteine + L-Cysteine <=> [Enzyme]-S-sulfanylcysteine + L-Alanine (R07460, EC 2.8.1.7). Catalysed by cysteine desulfurase: Nfs1 (121117706).
* 3-Sulfino-L-alanine <=> Hypotaurine. 3-Sulfino-L-alanine <=> Hypotaurine + CO2 (R02466, EC 4.1.1.15, 4.1.1.29). Catalysed by glutamate decarboxylase: Gad1; sulfinoalanine decarboxylase / aspartate 1-decarboxylase: 121131820.
* Taurine <=> L-Cysteate. L-Cysteate <=> Taurine + CO2 (R01682, EC 4.1.1.15, 4.1.1.29). Catalysed by glutamate decarboxylase: Gad1; sulfinoalanine decarboxylase / aspartate 1-decarboxylase: 121131820.
